Metabolic pathways - Corynebacterium jeikeium (part 1 of 5)
KEGG pathway cjk01100
Organism: Corynebacterium jeikeium (Prokaryotes > Bacteria > Actinomycetota > Corynebacterium)
Derived from the reference map by orthology, which does not show that the pathway is active here.
Class: Pathway map

Citrate cycle (TCA cycle, Krebs cycle) (module M00009, complete in this genome):
1) Acetyl-CoA + Oxaloacetate <=> Citrate. Citrate + CoA <=> Acetyl-CoA + H2O + Oxaloacetate (R00351, EC 2.3.3.1, 2.3.3.5). Catalysed by citrate synthase: gltA (jk0426); 2-methylcitrate synthase: prpC (jk1665).
2) Citrate <=> Isocitrate. Citrate <=> cis-Aconitate + H2O (R01325, EC 4.2.1.3). Catalysed by aconitate hydratase: acn (jk0969). Then: Isocitrate <=> cis-Aconitate + H2O (R01900, EC 4.2.1.3). Catalysed by aconitate hydratase: acn. Alternatively: Citrate <=> Isocitrate (R01324, EC 4.2.1.3). Catalysed by aconitate hydratase: acn.
3) Isocitrate <=> 2-Oxoglutarate. Isocitrate + NADP+ <=> Oxalosuccinate + NADPH + H+ (R01899, EC 1.1.1.42). Catalysed by isocitrate dehydrogenase: icd (jk1693). Then: Oxalosuccinate <=> 2-Oxoglutarate + CO2 (R00268, EC 1.1.1.42). Catalysed by isocitrate dehydrogenase: icd. Alternatively: Isocitrate + NADP+ <=> 2-Oxoglutarate + CO2 + NADPH + H+ (R00267, EC 1.1.1.42). Catalysed by isocitrate dehydrogenase: icd.
4) 2-Oxoglutarate + Enzyme N6-(lipoyl)lysine => [Dihydrolipoyllysine-residue succinyltransferase] S-succinyldihydrolipoyllysine. 2-Oxoglutarate + Thiamin diphosphate <=> 3-Carboxy-1-hydroxypropyl-ThPP + CO2 (R00621, EC 1.2.4.2). Catalysed by multifunctional 2-oxoglutarate metabolism enzyme: sucA (jk1373). Then: 3-Carboxy-1-hydroxypropyl-ThPP + Enzyme N6-(lipoyl)lysine <=> [Dihydrolipoyllysine-residue succinyltransferase] S-succinyldihydrolipoyllysine + Thiamin diphosphate (R03316, EC 1.2.4.2). Catalysed by multifunctional 2-oxoglutarate metabolism enzyme: sucA. Alternatively: 2-Oxoglutarate + Enzyme N6-(lipoyl)lysine <=> [Dihydrolipoyllysine-residue succinyltransferase] S-succinyldihydrolipoyllysine + CO2 (R01700, EC 1.2.4.2). Catalysed by multifunctional 2-oxoglutarate metabolism enzyme: sucA.
5) [Dihydrolipoyllysine-residue succinyltransferase] S-succinyldihydrolipoyllysine => Succinyl-CoA + Enzyme N6-(dihydrolipoyl)lysine. Succinyl-CoA + Enzyme N6-(dihydrolipoyl)lysine <=> CoA + [Dihydrolipoyllysine-residue succinyltransferase] S-succinyldihydrolipoyllysine (R02570, EC 2.3.1.61). Catalysed by multifunctional 2-oxoglutarate metabolism enzyme: sucA.
6) Enzyme N6-(dihydrolipoyl)lysine <=> Enzyme N6-(lipoyl)lysine. Enzyme N6-(dihydrolipoyl)lysine + NAD+ <=> Enzyme N6-(lipoyl)lysine + NADH + H+ (R07618, EC 1.8.1.4). Catalysed by dihydrolipoyl dehydrogenase: lpd (jk1936).
7) Succinyl-CoA <=> Succinate. Succinyl-CoA + Acetate <=> Acetyl-CoA + Succinate (R10343, EC 2.8.3.18). Catalysed by succinyl-CoA:acetate CoA-transferase: cat1 (jk0384).
8) Succinate <=> Fumarate. Quinone + Succinate <=> Hydroquinone + Fumarate (R02164, EC 1.3.5.1). Catalysed by succinate dehydrogenase flavoprotein subunit: sdhA (jk1928); succinate dehydrogenase iron-sulfur subunit: sdhB (jk1927); succinate dehydrogenase cytochrome b subunit: sdhC (jk1929).
9) Fumarate <=> (S)-Malate. (S)-Malate <=> Fumarate + H2O (R01082, EC 4.2.1.2). Catalysed by fumarate hydratase, class II: fum (jk1454).
10) (S)-Malate <=> Oxaloacetate. (S)-Malate + NAD+ <=> Oxaloacetate + NADH + H+ (R00342, EC 1.1.1.37). Catalysed by malate dehydrogenase: mdh (jk0548). Alternatively: (S)-Malate + Quinone <=> Oxaloacetate + Hydroquinone (R00361, EC 1.1.5.4). Catalysed by malate dehydrogenase (quinone): mqo (jk1151).

Tetrahydrofolate biosynthesis, GTP => THF (module M00126, complete in this genome):
1) GTP <=> Formamidopyrimidine nucleoside triphosphate. GTP + H2O <=> Formamidopyrimidine nucleoside triphosphate (R00428, EC 3.5.4.16). Catalysed by GTP cyclohydrolase IA: folE (jk0279).
2) Formamidopyrimidine nucleoside triphosphate <=> 2,5-Diaminopyrimidine nucleoside triphosphate. Formamidopyrimidine nucleoside triphosphate + H2O <=> 2,5-Diaminopyrimidine nucleoside triphosphate + Formate (R05046, EC 3.5.4.16). Catalysed by GTP cyclohydrolase IA: folE.
3) 2,5-Diaminopyrimidine nucleoside triphosphate <=> 2,5-Diamino-6-(5'-triphosphoryl-3',4'-trihydroxy-2'-oxopentyl)-amino-4-oxopyrimidine (R05048, EC 3.5.4.16). Catalysed by GTP cyclohydrolase IA: folE.
4) 2,5-Diamino-6-(5'-triphosphoryl-3',4'-trihydroxy-2'-oxopentyl)-amino-4-oxopyrimidine <=> 7,8-Dihydroneopterin 3'-triphosphate. 7,8-Dihydroneopterin 3'-triphosphate + H2O <=> 2,5-Diamino-6-(5'-triphosphoryl-3',4'-trihydroxy-2'-oxopentyl)-amino-4-oxopyrimidine (R04639, EC 3.5.4.16). Catalysed by GTP cyclohydrolase IA: folE.
5) 7,8-Dihydroneopterin 3'-triphosphate <=> Dihydroneopterin phosphate. Reaction R04638. No gene is listed for this step.
6) Dihydroneopterin phosphate <=> 7,8-Dihydroneopterin. Reaction R04621. No gene is listed for this step.
Alternative to steps 5-6: 7,8-Dihydroneopterin 3'-triphosphate <=> 7,8-Dihydroneopterin. 7,8-Dihydroneopterin 3'-triphosphate + 3 H2O <=> 7,8-Dihydroneopterin + 3 Orthophosphate (R04620, EC 3.1.3.1). Catalysed by alkaline phosphatase D: phoD (jk0107), jk1287.
7) 7,8-Dihydroneopterin <=> 6-(Hydroxymethyl)-7,8-dihydropterin. 7,8-Dihydroneopterin <=> Glycolaldehyde + 6-(Hydroxymethyl)-7,8-dihydropterin (R03504, EC 4.1.2.25). Catalysed by 7,8-dihydroneopterin aldolase/epimerase/oxygenase: folX (jk0281).
8) 6-(Hydroxymethyl)-7,8-dihydropterin <=> 6-Hydroxymethyl-7,8-dihydropterin diphosphate. ATP + 6-(Hydroxymethyl)-7,8-dihydropterin <=> AMP + 6-Hydroxymethyl-7,8-dihydropterin diphosphate (R03503, EC 2.7.6.3). Catalysed by 2-amino-4-hydroxy-6-hydroxymethyldihydropteridine diphosphokinase: folK (jk0282).
9) From the product of step 7: 6-(Hydroxymethyl)-7,8-dihydropterin <=> Dihydropteroate. 6-(Hydroxymethyl)-7,8-dihydropterin + 4-Aminobenzoate <=> Dihydropteroate + H2O (R03066, EC 2.5.1.15). Catalysed by dihydropteroate synthase: folP (jk0280).
10) From the product of step 8: 6-Hydroxymethyl-7,8-dihydropterin diphosphate <=> Dihydropteroate. 6-Hydroxymethyl-7,8-dihydropterin diphosphate + 4-Aminobenzoate <=> Diphosphate + Dihydropteroate (R03067, EC 2.5.1.15). Catalysed by dihydropteroate synthase: folP.
11) Dihydropteroate <=> Dihydrofolate. ATP + Dihydropteroate + L-Glutamate <=> ADP + Orthophosphate + Dihydrofolate (R02237, EC 6.3.2.12, 6.3.2.17). Catalysed by dihydrofolate synthase / folylpolyglutamate synthase: folC (jk0551).
12) Dihydrofolate <=> Tetrahydrofolate. Tetrahydrofolate + NAD+ <=> Dihydrofolate + NADH + H+ (R00936, EC 1.5.1.3). Catalysed by dihydrofolate reductase: folA (jk0440). Alternatively: Tetrahydrofolate + NADP+ <=> Dihydrofolate + NADPH + H+ (R00939, EC 1.5.1.3). Catalysed by dihydrofolate reductase: folA.

De novo purine biosynthesis, PRPP + glutamine => IMP (module M00048, complete in this genome):
1) 5-Phospho-alpha-D-ribose 1-diphosphate + L-Glutamine <=> 5-Phosphoribosylamine. 5-Phosphoribosylamine + Diphosphate + L-Glutamate <=> L-Glutamine + 5-Phospho-alpha-D-ribose 1-diphosphate + H2O (R01072, EC 2.4.2.14). Catalysed by amidophosphoribosyltransferase: purF (jk0358).
2) 5-Phosphoribosylamine <=> 5'-Phosphoribosylglycinamide. ATP + 5-Phosphoribosylamine + Glycine <=> ADP + Orthophosphate + 5'-Phosphoribosylglycinamide (R04144, EC 6.3.4.13). Catalysed by phosphoribosylamine---glycine ligase: purD (jk0346).
3) 5'-Phosphoribosylglycinamide <=> 5'-Phosphoribosyl-N-formylglycinamide. 10-Formyltetrahydrofolate + 5'-Phosphoribosylglycinamide <=> Tetrahydrofolate + 5'-Phosphoribosyl-N-formylglycinamide (R04325, EC 2.1.2.2). Catalysed by phosphoribosylglycinamide formyltransferase 1: purN (jk1557). Alternatively: Formate + ATP + 5'-Phosphoribosylglycinamide <=> ADP + Orthophosphate + 5'-Phosphoribosyl-N-formylglycinamide (R06974, EC 6.3.1.21). Catalysed by phosphoribosylglycinamide formyltransferase 2: purT (jk0239).
4) 5'-Phosphoribosyl-N-formylglycinamide <=> 2-(Formamido)-N1-(5'-phosphoribosyl)acetamidine. ATP + 5'-Phosphoribosyl-N-formylglycinamide + L-Glutamine + H2O <=> ADP + Orthophosphate + 2-(Formamido)-N1-(5'-phosphoribosyl)acetamidine + L-Glutamate (R04463, EC 6.3.5.3). Catalysed by phosphoribosylformylglycinamidine synthase subunit PurS: purS (jk0353); phosphoribosylformylglycinamidine synthase subunit PurQ / glutaminase: purQ (jk0354); phosphoribosylformylglycinamidine synthase subunit PurL: purL (jk0355).
5) 2-(Formamido)-N1-(5'-phosphoribosyl)acetamidine <=> Aminoimidazole ribotide. ATP + 2-(Formamido)-N1-(5'-phosphoribosyl)acetamidine <=> ADP + Orthophosphate + Aminoimidazole ribotide (R04208, EC 6.3.3.1). Catalysed by phosphoribosylformylglycinamidine cyclo-ligase: purM (jk0359).
6) Aminoimidazole ribotide <=> 5-Carboxyamino-1-(5-phospho-D-ribosyl)imidazole. ATP + Aminoimidazole ribotide + HCO3- <=> ADP + Orthophosphate + 5-Carboxyamino-1-(5-phospho-D-ribosyl)imidazole (R07404, EC 6.3.4.18). Catalysed by 5-(carboxyamino)imidazole ribonucleotide synthase: purK (jk1659).
7) 5-Carboxyamino-1-(5-phospho-D-ribosyl)imidazole <=> 1-(5-Phospho-D-ribosyl)-5-amino-4-imidazolecarboxylate (R07405, EC 5.4.99.18). Catalysed by 5-(carboxyamino)imidazole ribonucleotide mutase: purE (jk1658).
8) 1-(5-Phospho-D-ribosyl)-5-amino-4-imidazolecarboxylate <=> 1-(5'-Phosphoribosyl)-5-amino-4-(N-succinocarboxamide)-imidazole. ATP + 1-(5-Phospho-D-ribosyl)-5-amino-4-imidazolecarboxylate + L-Aspartate <=> ADP + Orthophosphate + 1-(5'-Phosphoribosyl)-5-amino-4-(N-succinocarboxamide)-imidazole (R04591, EC 6.3.2.6). Catalysed by phosphoribosylaminoimidazole-succinocarboxamide synthase: purC (jk0350).
9) 1-(5'-Phosphoribosyl)-5-amino-4-(N-succinocarboxamide)-imidazole <=> 1-(5'-Phosphoribosyl)-5-amino-4-imidazolecarboxamide. 1-(5'-Phosphoribosyl)-5-amino-4-(N-succinocarboxamide)-imidazole <=> Fumarate + 1-(5'-Phosphoribosyl)-5-amino-4-imidazolecarboxamide (R04559, EC 4.3.2.2). Catalysed by adenylosuccinate lyase: purB (jk0349).
10) 1-(5'-Phosphoribosyl)-5-amino-4-imidazolecarboxamide <=> 1-(5'-Phosphoribosyl)-5-formamido-4-imidazolecarboxamide. 10-Formyltetrahydrofolate + 1-(5'-Phosphoribosyl)-5-amino-4-imidazolecarboxamide <=> Tetrahydrofolate + 1-(5'-Phosphoribosyl)-5-formamido-4-imidazolecarboxamide (R04560, EC 2.1.2.3). Catalysed by phosphoribosylaminoimidazolecarboxamide formyltransferase / IMP cyclohydrolase: purH (jk1556).
11) 1-(5'-Phosphoribosyl)-5-formamido-4-imidazolecarboxamide <=> IMP. IMP + H2O <=> 1-(5'-Phosphoribosyl)-5-formamido-4-imidazolecarboxamide (R01127, EC 3.5.4.10). Catalysed by phosphoribosylaminoimidazolecarboxamide formyltransferase / IMP cyclohydrolase: purH.

Pentose phosphate pathway (Pentose phosphate cycle) (module M00004, complete in this genome):
1) beta-D-Glucose 6-phosphate <=> D-Glucono-1,5-lactone 6-phosphate. beta-D-Glucose 6-phosphate + NADP+ <=> D-Glucono-1,5-lactone 6-phosphate + NADPH + H+ (R02736, EC 1.1.1.363, 1.1.1.49). Catalysed by glucose-6-phosphate 1-dehydrogenase: zwf (jk0994). Alternatively: beta-D-Glucose 6-phosphate + NAD+ <=> D-Glucono-1,5-lactone 6-phosphate + NADH + H+ (R10907, EC 1.1.1.363). Catalysed by glucose-6-phosphate 1-dehydrogenase: zwf.
2) D-Glucono-1,5-lactone 6-phosphate <=> 6-Phospho-D-gluconate. D-Glucono-1,5-lactone 6-phosphate + H2O <=> 6-Phospho-D-gluconate (R02035, EC 3.1.1.31). Catalysed by 6-phosphogluconolactonase: pgl (jk0996).
3) 6-Phospho-D-gluconate <=> D-Ribulose 5-phosphate. 6-Phospho-D-gluconate + NADP+ <=> D-Ribulose 5-phosphate + CO2 + NADPH + H+ (R01528, EC 1.1.1.44). Catalysed by 6-phosphogluconate dehydrogenase: gnd (jk0912). Alternatively: 6-Phospho-D-gluconate + NAD+ <=> D-Ribulose 5-phosphate + CO2 + NADH + H+ (R10221, EC 1.1.1.343). Catalysed by 6-phosphogluconate dehydrogenase: gnd.
4) D-Ribulose 5-phosphate <=> D-Xylulose 5-phosphate (R01529, EC 5.1.3.1). Catalysed by ribulose-phosphate 3-epimerase: rpe (jk1011).
5) From the product of step 3: D-Ribulose 5-phosphate <=> D-Ribose 5-phosphate. D-Ribose 5-phosphate <=> D-Ribulose 5-phosphate (R01056, EC 5.3.1.6). Catalysed by ribose 5-phosphate isomerase B: rpi (jk0541).
6) D-Ribose 5-phosphate + D-Xylulose 5-phosphate <=> Sedoheptulose 7-phosphate + D-Glyceraldehyde 3-phosphate. Sedoheptulose 7-phosphate + D-Glyceraldehyde 3-phosphate <=> D-Ribose 5-phosphate + D-Xylulose 5-phosphate (R01641, EC 2.2.1.1). Catalysed by transketolase: tkt (jk0992).
7) Sedoheptulose 7-phosphate + D-Glyceraldehyde 3-phosphate <=> D-Erythrose 4-phosphate + D-Fructose 6-phosphate (R08575, EC 2.2.1.2). Catalysed by transaldolase: tal (jk0993).
8) D-Erythrose 4-phosphate + D-Xylulose 5-phosphate <=> D-Fructose 6-phosphate + D-Glyceraldehyde 3-phosphate. D-Fructose 6-phosphate + D-Glyceraldehyde 3-phosphate <=> D-Erythrose 4-phosphate + D-Xylulose 5-phosphate (R01067, EC 2.2.1.1). Catalysed by transketolase: tkt.
9) D-Fructose 6-phosphate <=> alpha-D-Glucose 6-phosphate. alpha-D-Glucose 6-phosphate <=> D-Fructose 6-phosphate (R13199, EC 5.3.1.9). Catalysed by glucose-6-phosphate isomerase: pgi (jk0449).
10) alpha-D-Glucose 6-phosphate <=> beta-D-Glucose 6-phosphate (R02739, EC 5.3.1.9). Catalysed by glucose-6-phosphate isomerase: pgi.

Valine/isoleucine biosynthesis, pyruvate => valine / 2-oxobutanoate => isoleucine (module M00019, complete in this genome):
1) Pyruvate <=> (S)-2-Acetolactate. (S)-2-Acetolactate + CO2 <=> 2 Pyruvate (R00226, EC 2.2.1.6). Catalysed by acetolactate synthase I/II/III large subunit: ilvB (jk1300); acetolactate synthase I/III small subunit: ilvN (jk1299).
2) (S)-2-Acetolactate <=> 3-Hydroxy-3-methyl-2-oxobutanoic acid (R05071, EC 1.1.1.86). Catalysed by ketol-acid reductoisomerase: ilvC (jk1298).
3) 3-Hydroxy-3-methyl-2-oxobutanoic acid => (R)-2,3-Dihydroxy-3-methylbutanoate. (R)-2,3-Dihydroxy-3-methylbutanoate + NADP+ <=> 3-Hydroxy-3-methyl-2-oxobutanoic acid + NADPH + H+ (R04440, EC 1.1.1.86). Catalysed by ketol-acid reductoisomerase: ilvC.
Alternative to steps 2-3: (S)-2-Acetolactate => (R)-2,3-Dihydroxy-3-methylbutanoate. (R)-2,3-Dihydroxy-3-methylbutanoate + NADP+ <=> (S)-2-Acetolactate + NADPH + H+ (R04439, EC 1.1.1.86). Catalysed by ketol-acid reductoisomerase: ilvC.
4) (R)-2,3-Dihydroxy-3-methylbutanoate <=> 3-Methyl-2-oxobutanoic acid. (R)-2,3-Dihydroxy-3-methylbutanoate <=> 3-Methyl-2-oxobutanoic acid + H2O (R04441, EC 4.2.1.9). Catalysed by dihydroxy-acid dehydratase: ilvD (jk1303).
5) 3-Methyl-2-oxobutanoic acid <=> L-Valine. L-Valine + 2-Oxoglutarate <=> 3-Methyl-2-oxobutanoic acid + L-Glutamate (R01214, EC 2.6.1.42). Catalysed by branched-chain amino acid aminotransferase: ilvE (jk0710).
6) New starting compound: 2-Oxobutanoate <=> (S)-2-Aceto-2-hydroxybutanoate. Pyruvate + 2-Oxobutanoate <=> (S)-2-Aceto-2-hydroxybutanoate + CO2 (R08648, EC 2.2.1.6). Catalysed by acetolactate synthase I/II/III large subunit: ilvB; acetolactate synthase I/III small subunit: ilvN.
7) (S)-2-Aceto-2-hydroxybutanoate <=> (R)-3-Hydroxy-3-methyl-2-oxopentanoate (R05069, EC 1.1.1.86). Catalysed by ketol-acid reductoisomerase: ilvC.
8) (R)-3-Hydroxy-3-methyl-2-oxopentanoate => (R)-2,3-Dihydroxy-3-methylpentanoate. (R)-2,3-Dihydroxy-3-methylpentanoate + NADP+ <=> (R)-3-Hydroxy-3-methyl-2-oxopentanoate + NADPH + H+ (R05068, EC 1.1.1.86). Catalysed by ketol-acid reductoisomerase: ilvC.
9) (R)-2,3-Dihydroxy-3-methylpentanoate <=> (S)-3-Methyl-2-oxopentanoic acid. (R)-2,3-Dihydroxy-3-methylpentanoate <=> (S)-3-Methyl-2-oxopentanoic acid + H2O (R05070, EC 4.2.1.9). Catalysed by dihydroxy-acid dehydratase: ilvD.
10) (S)-3-Methyl-2-oxopentanoic acid <=> L-Isoleucine. L-Isoleucine + 2-Oxoglutarate <=> (S)-3-Methyl-2-oxopentanoic acid + L-Glutamate (R02199, EC 2.6.1.42). Catalysed by branched-chain amino acid aminotransferase: ilvE.

Glycolysis (Embden-Meyerhof pathway), glucose => pyruvate (module M00001, complete in this genome):
1) alpha-D-Glucose <=> alpha-D-Glucose 6-phosphate. ATP + alpha-D-Glucose <=> ADP + alpha-D-Glucose 6-phosphate (R01786, EC 2.7.1.2). Catalysed by glucokinase: glk (jk0728). Alternatively: Polyphosphate + alpha-D-Glucose <=> Polyphosphate + alpha-D-Glucose 6-phosphate (R02189, EC 2.7.1.63). Catalysed by polyphosphate glucokinase: ppgK (jk1086).
2) alpha-D-Glucose 6-phosphate <=> D-Fructose 6-phosphate. Reaction R13199 (pgi), as in step 9 of module M00004.
3) D-Fructose 6-phosphate <=> D-Fructose 1,6-bisphosphate. ATP + D-Fructose 6-phosphate <=> ADP + D-Fructose 1,6-bisphosphate (R00756, EC 2.7.1.11). Catalysed by ATP-dependent phosphofructokinase / diphosphate-dependent phosphofructokinase: unnamed protein product (jk1308).
4) D-Fructose 1,6-bisphosphate <=> Glycerone phosphate + D-Glyceraldehyde 3-phosphate (R01068, EC 4.1.2.13). Catalysed by fructose-bisphosphate aldolase, class II: fda (jk0216).
5) Glycerone phosphate <=> D-Glyceraldehyde 3-phosphate. D-Glyceraldehyde 3-phosphate <=> Glycerone phosphate (R01015, EC 5.3.1.1). Catalysed by triosephosphate isomerase (TIM): tpi (jk0999).
6) D-Glyceraldehyde 3-phosphate <=> 3-Phospho-D-glyceroyl phosphate. D-Glyceraldehyde 3-phosphate + Orthophosphate + NAD+ <=> 3-Phospho-D-glyceroyl phosphate + NADH + H+ (R01061, EC 1.2.1.12). Catalysed by glyceraldehyde 3-phosphate dehydrogenase (phosphorylating): gapX (jk0882), gapA (jk1001).
7) 3-Phospho-D-glyceroyl phosphate <=> 3-Phospho-D-glycerate. ATP + 3-Phospho-D-glycerate <=> ADP + 3-Phospho-D-glyceroyl phosphate (R01512, EC 2.7.2.3). Catalysed by phosphoglycerate kinase: pgk (jk1000).
8) 3-Phospho-D-glycerate <=> 2-Phospho-D-glycerate. 2-Phospho-D-glycerate <=> 3-Phospho-D-glycerate (R01518, EC 5.4.2.11). Catalysed by 2,3-bisphosphoglycerate-dependent phosphoglycerate mutase: gpmA (jk1912).
9) 2-Phospho-D-glycerate <=> Phosphoenolpyruvate. 2-Phospho-D-glycerate <=> Phosphoenolpyruvate + H2O (R00658, EC 4.2.1.11). Catalysed by enolase 1/2/3: eno (jk1483).
10) Phosphoenolpyruvate <=> Pyruvate. ATP + Pyruvate <=> ADP + Phosphoenolpyruvate (R00200, EC 2.7.1.40). Catalysed by pyruvate kinase: jk0772, pyk (jk0801).

Lysine biosynthesis, succinyl-DAP pathway, aspartate => lysine (module M00016, complete in this genome):
1) L-Aspartate <=> 4-Phospho-L-aspartate. ATP + L-Aspartate <=> ADP + 4-Phospho-L-aspartate (R00480, EC 2.7.2.4). Catalysed by aspartate kinase: lysC (jk1998).
2) 4-Phospho-L-aspartate <=> L-Aspartate 4-semialdehyde. L-Aspartate 4-semialdehyde + Orthophosphate + NADP+ <=> 4-Phospho-L-aspartate + NADPH + H+ (R02291, EC 1.2.1.11). Catalysed by aspartate-semialdehyde dehydrogenase: asd (jk1997).
3) L-Aspartate 4-semialdehyde <=> (2S,4S)-4-Hydroxy-2,3,4,5-tetrahydrodipicolinate. L-Aspartate 4-semialdehyde + Pyruvate <=> (2S,4S)-4-Hydroxy-2,3,4,5-tetrahydrodipicolinate + H2O (R10147, EC 4.3.3.7). Catalysed by 4-hydroxy-tetrahydrodipicolinate synthase: dapA (jk1129).
4) (2S,4S)-4-Hydroxy-2,3,4,5-tetrahydrodipicolinate <=> 2,3,4,5-Tetrahydrodipicolinate. 2,3,4,5-Tetrahydrodipicolinate + NAD+ + H2O <=> (2S,4S)-4-Hydroxy-2,3,4,5-tetrahydrodipicolinate + NADH + H+ (R04198, EC 1.17.1.8). Catalysed by 4-hydroxy-tetrahydrodipicolinate reductase: dapB (jk1131). Alternatively: 2,3,4,5-Tetrahydrodipicolinate + NADP+ + H2O <=> (2S,4S)-4-Hydroxy-2,3,4,5-tetrahydrodipicolinate + NADPH + H+ (R04199, EC 1.17.1.8). Catalysed by 4-hydroxy-tetrahydrodipicolinate reductase: dapB.
5) 2,3,4,5-Tetrahydrodipicolinate <=> N-Succinyl-2-L-amino-6-oxoheptanedioate. Succinyl-CoA + 2,3,4,5-Tetrahydrodipicolinate + H2O <=> CoA + N-Succinyl-2-L-amino-6-oxoheptanedioate (R04365, EC 2.3.1.117). Catalysed by 2,3,4,5-tetrahydropyridine-2,6-dicarboxylate N-succinyltransferase: dapD (jk1392).
6) N-Succinyl-2-L-amino-6-oxoheptanedioate <=> N-Succinyl-LL-2,6-diaminoheptanedioate. N-Succinyl-LL-2,6-diaminoheptanedioate + 2-Oxoglutarate <=> N-Succinyl-2-L-amino-6-oxoheptanedioate + L-Glutamate (R04475, EC 2.6.1.17). Catalysed by acetylornithine/N-succinyldiaminopimelate aminotransferase: argD (jk0844).
7) N-Succinyl-LL-2,6-diaminoheptanedioate <=> LL-2,6-Diaminoheptanedioate. N-Succinyl-LL-2,6-diaminoheptanedioate + H2O <=> Succinate + LL-2,6-Diaminoheptanedioate (R02734, EC 3.5.1.18). Catalysed by succinyl-diaminopimelate desuccinylase: dapE (jk1390).
8) LL-2,6-Diaminoheptanedioate <=> meso-2,6-Diaminoheptanedioate (R02735, EC 5.1.1.7). Catalysed by diaminopimelate epimerase: dapF (jk1110).
9) meso-2,6-Diaminoheptanedioate <=> L-Lysine. meso-2,6-Diaminoheptanedioate <=> L-Lysine + CO2 (R00451, EC 4.1.1.20). Catalysed by diaminopimelate decarboxylase: lysA (jk1353), jk1980.

Gluconeogenesis, oxaloacetate => fructose-6P (module M00003, complete in this genome):
1) Oxaloacetate <=> Phosphoenolpyruvate. GTP + Oxaloacetate <=> GDP + Phosphoenolpyruvate + CO2 (R00431, EC 4.1.1.32). Catalysed by phosphoenolpyruvate carboxykinase (GTP): pck (jk0151). Alternatively: ITP + Oxaloacetate <=> IDP + Phosphoenolpyruvate + CO2 (R00726, EC 4.1.1.32). Catalysed by phosphoenolpyruvate carboxykinase (GTP): pck.
2) Phosphoenolpyruvate <=> 2-Phospho-D-glycerate. Reaction R00658 (eno), as in step 9 of module M00001.
3) 2-Phospho-D-glycerate <=> 3-Phospho-D-glycerate. Reaction R01518 (gpmA), as in step 8 of module M00001.
4) 3-Phospho-D-glycerate <=> 3-Phospho-D-glyceroyl phosphate. Reaction R01512 (pgk), as in step 7 of module M00001.
5) 3-Phospho-D-glyceroyl phosphate <=> D-Glyceraldehyde 3-phosphate. Reaction R01061 (gapX, gapA), as in step 6 of module M00001.
6) D-Glyceraldehyde 3-phosphate <=> Glycerone phosphate. Reaction R01015 (tpi), as in step 5 of module M00001.
7) Glycerone phosphate + D-Glyceraldehyde 3-phosphate <=> D-Fructose 1,6-bisphosphate. Reaction R01068 (fda), as in step 4 of module M00001.
8) D-Fructose 1,6-bisphosphate <=> D-Fructose 6-phosphate. D-Fructose 1,6-bisphosphate + H2O <=> D-Fructose 6-phosphate + Orthophosphate (R00762, EC 3.1.3.11). Catalysed by fructose-1,6-bisphosphatase II: fbp (jk1453).

Methionine biosynthesis, aspartate => homoserine => methionine (module M00017, complete in this genome):
1) L-Aspartate <=> 4-Phospho-L-aspartate. Reaction R00480 (lysC), as in step 1 of module M00016.
2) 4-Phospho-L-aspartate <=> L-Aspartate 4-semialdehyde. Reaction R02291 (asd), as in step 2 of module M00016.
3) L-Aspartate 4-semialdehyde <=> L-Homoserine. L-Homoserine + NAD+ <=> L-Aspartate 4-semialdehyde + NADH + H+ (R01773, EC 1.1.1.3). Catalysed by homoserine dehydrogenase: hom (jk1352). Alternatively: L-Homoserine + NADP+ <=> L-Aspartate 4-semialdehyde + NADPH + H+ (R01775, EC 1.1.1.3). Catalysed by homoserine dehydrogenase: hom.
4) L-Homoserine <=> O-Succinyl-L-homoserine. Succinyl-CoA + L-Homoserine <=> CoA + O-Succinyl-L-homoserine (R01777, EC 2.3.1.46). Catalysed by homoserine O-acetyltransferase/O-succinyltransferase: metX (jk1695).
5) O-Succinyl-L-homoserine <=> L-Cystathionine. O-Succinyl-L-homoserine + L-Cysteine <=> L-Cystathionine + Succinate (R03260, EC 2.5.1.48). Catalysed by cystathionine gamma-synthase: metB (jk0055).
6) From the product of step 3: L-Homoserine <=> O-Phospho-L-homoserine. ATP + L-Homoserine <=> ADP + O-Phospho-L-homoserine (R01771, EC 2.7.1.39). Catalysed by homoserine kinase: thrB (jk1350).
7) O-Phospho-L-homoserine <=> L-Cystathionine. Reaction R13363. No gene is listed for this step.
8) L-Cystathionine <=> L-Homocysteine. L-Cystathionine + H2O <=> L-Homocysteine + Ammonia + Pyruvate (R01286, EC 4.4.1.13). Catalysed by cysteine-S-conjugate beta-lyase: aecD (jk0592).
9) L-Homocysteine <=> L-Methionine. 5-Methyltetrahydropteroyltri-L-glutamate + L-Homocysteine <=> Tetrahydropteroyltri-L-glutamate + L-Methionine (R04405, EC 2.1.1.14). Catalysed by 5-methyltetrahydropteroyltriglutamate--homocysteine methyltransferase: metE (jk0234).

Heme biosynthesis, bacteria, glutamyl-tRNA => coproporphyrin III => heme (module M00926, complete in this genome):
1) L-Glutamyl-tRNA(Glu) <=> (S)-4-Amino-5-oxopentanoate. L-Glutamyl-tRNA(Glu) + NADPH + H+ <=> (S)-4-Amino-5-oxopentanoate + tRNA(Glu) + NADP+ (R04109, EC 1.2.1.70). Catalysed by glutamyl-tRNA reductase: hemA (jk1902).
2) (S)-4-Amino-5-oxopentanoate <=> 5-Aminolevulinate. 5-Aminolevulinate <=> (S)-4-Amino-5-oxopentanoate (R02272, EC 5.4.3.8). Catalysed by glutamate-1-semialdehyde 2,1-aminomutase: hemL (jk1895).
3) 5-Aminolevulinate <=> Porphobilinogen. 2 5-Aminolevulinate <=> Porphobilinogen + 2 H2O (R00036, EC 4.2.1.24). Catalysed by porphobilinogen synthase: hemB (jk1899).
4) Porphobilinogen <=> Hydroxymethylbilane. 4 Porphobilinogen + H2O <=> Hydroxymethylbilane + 4 Ammonia (R00084, EC 2.5.1.61). Catalysed by hydroxymethylbilane synthase: hemC (jk1901).
5) Hydroxymethylbilane <=> Uroporphyrinogen III. Hydroxymethylbilane <=> Uroporphyrinogen III + H2O (R03165, EC 4.2.1.75). Catalysed by uroporphyrinogen III methyltransferase / synthase: hemD (jk1900).
6) Uroporphyrinogen III <=> Coproporphyrinogen III. Uroporphyrinogen III <=> Coproporphyrinogen III + 4 CO2 (R03197, EC 4.1.1.37). Catalysed by uroporphyrinogen decarboxylase: hemE (jk1075).
7) Coproporphyrinogen III <=> Coproporphyrin III. Coproporphyrinogen III + 3 Oxygen <=> Coproporphyrin III + 3 Hydrogen peroxide (R04178, EC 1.3.3.15). Catalysed by protoporphyrinogen/coproporphyrinogen III oxidase: hemG (jk1074).
8) Coproporphyrin III <=> Fe-coproporphyrin III. Fe-coproporphyrin III + 2 H+ <=> Coproporphyrin III + Fe2+ (R11329, EC 4.99.1.9). Catalysed by protoporphyrin/coproporphyrin ferrochelatase: hemH (jk1996).
9) Fe-coproporphyrin III <=> Heme. Fe-coproporphyrin III + 2 Hydrogen peroxide <=> Heme + 2 CO2 + 4 H2O (R11522, EC 1.3.98.5). Catalysed by hydrogen peroxide-dependent heme synthase: jk1073.

Deoxyribonucleotide biosynthesis, ADP/GDP/CDP/UDP => dATP/dGTP/dCTP/dUTP (module M00053, complete in this genome):
1) ADP <=> dADP. dADP + Thioredoxin disulfide + H2O <=> Thioredoxin + ADP (R02017, EC 1.17.4.1). Catalysed by ribonucleoside-diphosphate reductase alpha chain: nrdE (jk0478); ribonucleoside-diphosphate reductase beta chain: nrdF2 (jk0225), nrdF1 (jk0480).
2) dADP <=> dATP. ATP + dADP <=> ADP + dATP (R01137, EC 2.7.4.6). Catalysed by nucleoside-diphosphate kinase: ndk (jk0554).
3) New starting compound: GDP <=> dGDP. dGDP + Thioredoxin disulfide + H2O <=> GDP + Thioredoxin (R02019, EC 1.17.4.1). Catalysed by ribonucleoside-diphosphate reductase alpha chain: nrdE; ribonucleoside-diphosphate reductase beta chain: nrdF2, nrdF1.
4) dGDP <=> dGTP. ATP + dGDP <=> ADP + dGTP (R01857, EC 2.7.4.6). Catalysed by nucleoside-diphosphate kinase: ndk.
5) New starting compound: CDP <=> dCDP. dCDP + Thioredoxin disulfide + H2O <=> Thioredoxin + CDP (R02024, EC 1.17.4.1). Catalysed by ribonucleoside-diphosphate reductase alpha chain: nrdE; ribonucleoside-diphosphate reductase beta chain: nrdF2, nrdF1.
6) dCDP <=> dCTP. ATP + dCDP <=> ADP + dCTP (R02326, EC 2.7.4.6). Catalysed by nucleoside-diphosphate kinase: ndk.
7) New starting compound: UDP <=> dUDP. dUDP + Thioredoxin disulfide + H2O <=> Thioredoxin + UDP (R02018, EC 1.17.4.1). Catalysed by ribonucleoside-diphosphate reductase alpha chain: nrdE; ribonucleoside-diphosphate reductase beta chain: nrdF2, nrdF1.
8) dUDP <=> dUTP. ATP + dUDP <=> ADP + dUTP (R02331, EC 2.7.4.6). Catalysed by nucleoside-diphosphate kinase: ndk.

Methylcitrate cycle (module M00982, complete in this genome):
1) Oxaloacetate + Propanoyl-CoA <=> 2-Methylcitrate. 2-Methylcitrate + CoA <=> Propanoyl-CoA + Oxaloacetate + H2O (R00931, EC 2.3.3.5). Catalysed by 2-methylcitrate synthase: prpC.
2) 2-Methylcitrate <=> 2-Methyl-trans-aconitate. Reaction R11263. No gene is listed for this step.
3) 2-Methyl-trans-aconitate <=> (Z)-But-2-ene-1,2,3-tricarboxylate. Reaction R11264. No gene is listed for this step.
Alternative to steps 2-3: 2-Methylcitrate <=> (Z)-But-2-ene-1,2,3-tricarboxylate. 2-Methylcitrate <=> (Z)-But-2-ene-1,2,3-tricarboxylate + H2O (R04424, EC 4.2.1.79). Catalysed by 2-methylcitrate dehydratase: prpD (jk1666).
4) (Z)-But-2-ene-1,2,3-tricarboxylate <=> (2S,3R)-3-Hydroxybutane-1,2,3-tricarboxylate. (2S,3R)-3-Hydroxybutane-1,2,3-tricarboxylate <=> (Z)-But-2-ene-1,2,3-tricarboxylate + H2O (R04425, EC 4.2.1.99). Catalysed by aconitate hydratase A / 2-methylisocitrate dehydratase: acn.
5) (2S,3R)-3-Hydroxybutane-1,2,3-tricarboxylate <=> Succinate. (2S,3R)-3-Hydroxybutane-1,2,3-tricarboxylate <=> Pyruvate + Succinate (R00409, EC 4.1.3.30). Catalysed by isocitrate/methylisocitrate lyase: aceA (jk1933).
6) Succinate <=> Fumarate. Reaction R02164 (sdhA, sdhB, sdhC), as in step 8 of module M00009.
7) Fumarate <=> (S)-Malate. Reaction R01082 (fum), as in step 9 of module M00009.
8) (S)-Malate <=> Oxaloacetate. Reaction R00342 (mdh), as in step 10 of module M00009. Alternatively: Reaction R00361 (mqo), as in step 10 of module M00009.

Pyrimidine deoxyribonucleotide biosynthesis, UDP => dTTP (module M00938, complete in this genome):
1) UDP <=> dUDP. Reaction R02018 (nrdE, nrdF2, nrdF1), as in step 7 of module M00053.
2) dUDP <=> dUTP. Reaction R02331 (ndk), as in step 8 of module M00053.
3) dUTP <=> dUMP. dUTP + H2O <=> dUMP + Diphosphate (R02100, EC 3.6.1.23). Catalysed by dUTP diphosphatase: dut (jk1082).
4) dUMP <=> dTMP. dUMP + 5,10-Methylenetetrahydrofolate <=> Dihydrofolate + dTMP (R02101, EC 2.1.1.45). Catalysed by thymidylate synthase: thyA (jk0441). Alternatively: 5,10-Methylenetetrahydrofolate + dUMP + NADPH + H+ <=> Tetrahydrofolate + dTMP + NADP+ (R06613, EC 2.1.1.148). Catalysed by thymidylate synthase (FAD): jk1130.
5) dTMP <=> dTDP. ATP + dTMP <=> ADP + dTDP (R02094, EC 2.7.4.9). Catalysed by dTMP kinase: tmk (jk1636).
6) dTDP <=> dTTP. ATP + dTDP <=> ADP + dTTP (R02093, EC 2.7.4.6). Catalysed by nucleoside-diphosphate kinase: ndk.

UDP-MurNAc biosynthesis, Fru-6P => UDP-MurNAc (module M00995, complete in this genome):
1) D-Fructose 6-phosphate <=> D-Glucosamine 6-phosphate. L-Glutamine + D-Fructose 6-phosphate <=> L-Glutamate + D-Glucosamine 6-phosphate (R00768, EC 2.6.1.16). Catalysed by glutamine---fructose-6-phosphate transaminase (isomerizing): glmS (jk1735).
2) D-Glucosamine 6-phosphate <=> alpha-D-Glucosamine 1-phosphate. alpha-D-Glucosamine 1-phosphate <=> D-Glucosamine 6-phosphate (R02060, EC 5.4.2.10). Catalysed by phosphoglucosamine mutase: pmmC (jk1743).
3) alpha-D-Glucosamine 1-phosphate <=> N-Acetyl-alpha-D-glucosamine 1-phosphate. Acetyl-CoA + alpha-D-Glucosamine 1-phosphate <=> CoA + N-Acetyl-alpha-D-glucosamine 1-phosphate (R05332, EC 2.3.1.157). Catalysed by bifunctional UDP-N-acetylglucosamine pyrophosphorylase / glucosamine-1-phosphate N-acetyltransferase: glmU (jk1492).
4) N-Acetyl-alpha-D-glucosamine 1-phosphate <=> UDP-N-acetyl-alpha-D-glucosamine. UTP + N-Acetyl-alpha-D-glucosamine 1-phosphate <=> Diphosphate + UDP-N-acetyl-alpha-D-glucosamine (R00416, EC 2.7.7.23). Catalysed by bifunctional UDP-N-acetylglucosamine pyrophosphorylase / glucosamine-1-phosphate N-acetyltransferase: glmU.
5) UDP-N-acetyl-alpha-D-glucosamine <=> UDP-N-acetyl-3-(1-carboxyvinyl)-D-glucosamine. Phosphoenolpyruvate + UDP-N-acetyl-alpha-D-glucosamine <=> UDP-N-acetyl-3-(1-carboxyvinyl)-D-glucosamine + Orthophosphate (R00660, EC 2.5.1.7). Catalysed by UDP-N-acetylglucosamine 1-carboxyvinyltransferase: murA (jk0398).
6) UDP-N-acetyl-3-(1-carboxyvinyl)-D-glucosamine <=> UDP-N-acetylmuramate. UDP-N-acetylmuramate + NAD+ <=> UDP-N-acetyl-3-(1-carboxyvinyl)-D-glucosamine + NADH + H+ (R03191, EC 1.3.1.98). Catalysed by UDP-N-acetylmuramate dehydrogenase: murB (jk1919). Alternatively: UDP-N-acetylmuramate + NADP+ <=> UDP-N-acetyl-3-(1-carboxyvinyl)-D-glucosamine + NADPH + H+ (R03192, EC 1.3.1.98). Catalysed by UDP-N-acetylmuramate dehydrogenase: murB.

Glyoxylate cycle (module M00012, complete in this genome):
1) Acetyl-CoA + Oxaloacetate <=> Citrate. Reaction R00351 (gltA, prpC), as in step 1 of module M00009.
2) Citrate <=> cis-Aconitate. Reaction R01325 (acn), as in step 2 of module M00009.
3) cis-Aconitate <=> Isocitrate. Reaction R01900 (acn), as in step 2 of module M00009.
4) Isocitrate <=> Glyoxylate. Isocitrate <=> Succinate + Glyoxylate (R00479, EC 4.1.3.1). Catalysed by isocitrate/methylisocitrate lyase: aceA.
5) Acetyl-CoA + Glyoxylate <=> (S)-Malate. (S)-Malate + CoA <=> Acetyl-CoA + H2O + Glyoxylate (R00472, EC 2.3.3.9). Catalysed by malate synthase: aceB (jk1932).
6) (S)-Malate <=> Oxaloacetate. Reaction R00342 (mdh), as in step 10 of module M00009.
